Cysteine and methionine metabolism in Lactobacillus taiwanensis DSM 21401
Subsystem of Lactobacillus taiwanensis DSM 21401 (Tjmoutinho/Lactobacillus), a genome-scale metabolic model of Lactobacillus taiwanensis DSM 21401. It holds 4 reactions and 6 genes.
The model file names no subsystems; reactions are grouped by the subsystem or pathway that their identifiers have in BiGG, VMH, KEGG or MetaCyc, so a group may be only a fragment of its pathway.

1. Methylthioadenosine methylthioribohydrolase (rxn01021_c), EC 3.2.2.16, 3.2.2.9
   H2O + 5-Methylthioadenosine <-> Adenine + 5-Methylthio-D-ribose  (cytosol)
   Genes: 1423809_._3_._peg_._1149 and 1423809_._3_._peg_._1149

2. S-Adenosyl-L-homocysteine homocysteinylribohydrolase (rxn00143_c), EC 3.2.2.9
   H2O + S-Adenosyl-homocysteine <-> Adenine + S-Ribosylhomocysteine  (cytosol)
   Genes: 1423809_._3_._peg_._1149 and 1423809_._3_._peg_._1149

3. ATP:L-methionine S-adenosyltransferase (rxn00126_c), EC 2.5.1.6
   H2O + ATP + L-Methionine -> Phosphate + PPi + S-Adenosyl-L-methionine + H+  (cytosol)
   Genes: 1423809_._3_._peg_._1689

4. 3-Mercaptolactate:NAD+ oxidoreductase (rxn02228_c), EC 1.1.1.27
   NAD + 3-Mercaptolactate <-> NADH + H+ + Mercaptopyruvate  (cytosol)
   Genes: 1423809_._3_._peg_._1625 or 1423809_._3_._peg_._1853 or 1423809_._3_._peg_._461 or 1423809_._3_._peg_._566